NAD metabolism in Clostridium botulinum CB11 1 1
Subsystem of AGORA2 Clostridium botulinum CB11 1 1, a genome-scale metabolic model of Clostridium botulinum CB11 1 1, version 2.01. It holds 20 reactions and 29 genes.

1. L-aspartate oxidase (ASPO1), EC 1.4.3.16
   L-aspartate + H2O + O2 → Hydrogen peroxide + Ammonium + Oxaloacetate  (cytosol)
   Genes: H350_RS0109990 or WP_017826044.1

2. L-aspartate oxidase (ASPO5), EC 1.4.3.16
   L-aspartate + Fumarate → H+ + Iminoaspartate + Succinate  (cytosol)

3. quinolinate synthase (QULNS), EC 4.1.99.-
   Dihydroxyacetone phosphate + Iminoaspartate → 2 H2O + phosphate + quinolinate(2-)  (cytosol)
   Genes: 1289590.3.1957.peg

4. Nicotinate-Nucleotide Diphosphorylase (Carboxylating) (NNDPR), EC 2.4.2.19
   2 H+ + 5-Phospho-alpha-D-ribose 1-diphosphate + quinolinate(2-) → CO2 + Nicotinate D-ribonucleotide + Diphosphate  (cytosol)
   Genes: 1289590.3.1959.peg

5. Nicotinate-Nucleotide Adenylyltransferase (NNATr), EC 2.7.7.1, 2.7.7.18
   ATP + H+ + Nicotinate D-ribonucleotide → Deamino-NAD+ + Diphosphate  (cytosol)
   Genes: 1289590.3.1027_4.peg

6. NAD synthase (nh3) (NADS1), EC 6.3.1.5, 6.3.5.1
   ATP + Deamino-NAD+ + Ammonium → AMP + H+ + NAD+ + Diphosphate  (cytosol)
   Genes: 1289590.3.1009.peg

7. NAD Synthase (Glutamine-Hydrolysing) (NADS2), EC 6.3.5.1
   ATP + Deamino-NAD+ + L-glutamine + H2O → AMP + L-glutamate + H+ + NAD+ + Diphosphate  (cytosol)
   Genes: H350_RS0105170 or WP_017825574.1

8. Nicotinate-nucleotide dimethylbenzimidazole phosphoribosyltransferase (NNDMBRT), EC 2.4.2.21
   5,6-Dimethylbenzimidazole + Nicotinate D-ribonucleotide → N1-(5-Phospho-alpha-D-ribosyl)-5,6-dimethylbenzimidazole + H+ + Nicotinate  (cytosol)
   Genes: WP_012450999.1 or H350_RS0102480

9. NAPRTase (NAPRT), EC 2.4.2.11
   H+ + Nicotinate + 5-Phospho-alpha-D-ribose 1-diphosphate → Nicotinate D-ribonucleotide + Diphosphate  (cytosol)
   Genes: H350_RS0102135 or WP_003373061.1

10. Nicotinate D-Ribonucleotide Phosphohydrolase (NT5C), EC 3.1.3.-, 3.1.3.5
   H2O + Nicotinate D-ribonucleotide → Nicotinate D-ribonucleoside + phosphate  (cytosol)
   Genes: H350_RS0110115 or H350_RS0102795 or H350_RS0102035

11. nucleotide phosphatase (NP1_r), EC 2.4.2.1
   H+ + Nicotinate + alpha-D-Ribose 1-phosphate ⇌ Nicotinate D-ribonucleoside + phosphate  (cytosol)
   Genes: (H350_RS0110235 or H350_RS0105495 or H350_RS0113560) or (WP_003373937.1 or WP_012450438.1 or WP_003369101.1 or WP_012450817.1)

12. L-aspartate oxidase (ASPO6), EC 1.4.3.16
   L-aspartate + O2 → Hydrogen peroxide + H+ + Iminoaspartate  (cytosol)
   Genes: 1289590.3.1958.peg

13. Aldehyde:Oxygen Oxidoreductase (HMR_7677), EC 1.2.3.1
   1-methylnicotinamide + H2O + O2 → N1-Methyl-4-Pyridone-5-Carboxamide + Hydrogen peroxide + H+  (cytosol)
   Genes: WP_012450566.1

14. Aldehyde:Oxygen Oxidoreductase (HMR_7678), EC 1.2.3.1
   1-methylnicotinamide + H2O + O2 → N1-Methyl-2-Pyridone-5-Carboxamide + Hydrogen peroxide + H+  (cytosol)
   Genes: WP_012450566.1

15. NAD Kinase (NADK), EC 2.7.1.23
   ATP + NAD+ → ADP + H+ + NADP+  (cytosol)
   Genes: H350_RS0109735

16. NAD kinase (dTTP) (NADK2), EC 2.7.1.23
   dTTP + NAD+ → dTDP + H+ + NADP+  (cytosol)
   Genes: H350_RS0109735

17. nicotinamide-nucleotide adenylyltransferase (NMNAT), EC 2.7.7.1, 2.7.7.18
   ATP + H+ + NMN → NAD+ + Diphosphate  (cytosol)
   Genes: WP_012451618.1 or H350_RS0105255

18. NMN phosphatase (NMNPH), EC 3.1.3.2
   ADP + H+ + NMN → ATP + N-Ribosylnicotinamide  (cytosol)
   Genes: H350_RS0111835

19. Purine-Nucleoside Phosphorylase (PNP), EC 2.4.2.-, 2.4.2.1
   phosphate + N-Ribosylnicotinamide ⇌ H+ + Nicotinamide + alpha-D-Ribose 1-phosphate  (cytosol)
   Genes: (H350_RS0113560 or H350_RS0105495 or H350_RS0110235) or (WP_003369101.1 or WP_012450817.1 or WP_012450438.1 or WP_003373937.1)

20. nicotinamidase (NNAM), EC 3.5.1.19
   H2O + Nicotinamide → Nicotinate + Ammonium  (cytosol)
   Genes: H350_RS0107895